MetaCyc:alpha-linolenate metabolites biosynthesis in an organism or community that the file does not name
Subsystem of Model Exported from COBRA Toolbox (emilpaulitz/PCM), a genome-scale metabolic model of an organism or community that the file does not name. It holds 6 reactions and 3 genes.

reaction | equation | compartment | EC | gene rule | PMID
13-lipoperoxidase | O2, oxygen [chloroplast] + [FA0101] FA 18:3(9Z,12Z,15Z) [chloroplastMembrane] → [FA0200] FA 18:3;O2 [(9Z,11E,15Z)-(13S)-Hydroperoxyoctadeca-9,11,15-trienoate] [chloroplastMembrane] | several | 1.13.11.12 | ATws_4_1G60580 | -
13-lipoperoxidase | O2, oxygen [chloroplast] + [FA0101] FA 18:3(9Z,12Z,15Z) [chloroplastMembrane] → [FA0200] FA 18:3;O2 [(9Z,11E,15Z)-(13S)-Hydroperoxyoctadeca-9,11,15-trienoate] [chloroplastMembrane] | several | 1.13.11.12 | ATws_4_1G65320 | -
13-lipoperoxidase | O2, oxygen [chloroplast] + [FA0101] FA 18:3(9Z,12Z,15Z) [chloroplastMembrane] → [FA0200] FA 18:3;O2 [(9Z,11E,15Z)-(13S)-Hydroperoxyoctadeca-9,11,15-trienoate] [chloroplastMembrane] | several | 1.13.11.12 | ATws_4_3G41050 | -
rxn07654 | O2, oxygen + (9Z,12Z,15Z)-Octadecatrienoic acid → 9(S)-HPOT | chloroplast | - | ATws_4_1G60580 | -
rxn07654 | O2, oxygen + (9Z,12Z,15Z)-Octadecatrienoic acid → 9(S)-HPOT | chloroplast | - | ATws_4_1G65320 | -
rxn07654 | O2, oxygen + (9Z,12Z,15Z)-Octadecatrienoic acid → 9(S)-HPOT | chloroplast | - | ATws_4_3G41050 | -